# Mycolic acid biosynthesis - Helicobacter pylori v225d
KEGG pathway hpv00074
Organism: Helicobacter pylori v225d (Prokaryotes > Bacteria > Campylobacterota > Helicobacter)
Genes are placed on KEGG's reference pathway by orthology. The organism may not use every step.
Only part of this genome's gene assignments is listed here.
Class: Metabolism > Lipid metabolism

[Reactions]
Malonyl-CoA + Acyl-carrier protein => Malonyl-[acyl-carrier protein]. Malonyl-CoA + Acyl-carrier protein <=> CoA + Malonyl-[acyl-carrier protein] (R01626, EC 2.3.1.39). Catalysed by [acyl-carrier-protein] S-malonyltransferase: fabD (HPV225_0098).
Apo-[acyl-carrier protein] => Acyl-carrier protein. CoA + Apo-[acyl-carrier protein] <=> Adenosine 3',5'-bisphosphate + Acyl-carrier protein (R01625, EC 2.7.8.7). Catalysed by holo-[acyl-carrier protein] synthase: acpS (HPV225_0822).
